# Phosphatidylcholine Biosynthesis PC(22:5(4Z,7Z,10Z,13Z,16Z)/18:0) (SMP0150410, PW152079)

Organism: Bos taurus
Category: Metabolite Pathway / Metabolic
Propagated by homology from SMP0014916

## Description
Phosphatidylcholines (PC) are a class of phospholipids that incorporate a phosphocholine headgroup into a diacylglycerol backbone. They are the most abundant phospholipid in eukaryotic cell membranes and has both structural and signalling roles. In eukaryotes, there exist two phosphatidylcholine biosynthesis pathways: the Kennedy pathway and the methylation pathway. The Kennedy pathway begins with the direct phosphorylation of free choline into phosphocholine followed by conversion into CDP-choline and subsequently phosphatidylcholine. It is the major synthesis route in animals. The methylation pathway involves the 3 successive methylations of phosphatidylethanolamine to form phosphatidylcholine. The first reaction of the Kennedy pathway involves the cytosol-localized enzyme choline/ethanolamine kinase catalyzing the conversion of choline into phosphocholine. Second, choline-phosphate cytidylyltransferase, localized to the endoplasmic reticulum membrane, catalyzes the conversion of phosphocholine to CDP-choline. Last, choline/ethanolaminephosphotransferase catalyzes phosphatidylcholine biosynthesis from CDP-choline. It requires either magnesium or manganese ions as cofactors. A parallel Kennedy pathway forms phosphatidylethanolamine from ethanolamine - the only difference being a different enzyme, ethanolamine-phosphate cytidylyltransferase, catalyzing the second step. Phosphatidylethanolamine is also synthesized from phosphatidylserine in the mitochondrial membrane by phosphatidylserine decarboxylase. Phosphatidylethanolamine funnels into the methylation pathway in which phosphatidylethanolamine N-methyltransferase (PEMT) then catalyzes three sequential N-methylation steps to convert phosphatidylethanolamine to phosphatidylcholine. PEMT uses S-adenosyl-L-methionine as a methyl donor.

## Proteins
Ethanolamine-phosphate cytidylyltransferase (PCYT2, Q5EA75); Phosphatidylethanolamine N-methyltransferase (PEMT, Q7YRH6); Choline-phosphate cytidylyltransferase; Choline/ethanolamine kinase; Choline/EthanolaminePhosphoTransferase

## Genes in the diagram
CHKA, CHPT1

## Metabolites
Adenosine diphosphate; Adenosine triphosphate; Carbon dioxide; CDP-Choline; CDP-ethanolamine; Choline; Cytidine monophosphate; Cytidine triphosphate; DG(22:5(4Z,7Z,10Z,13Z,16Z)/18:0/0:0); Ethanolamine; Hydrogen Ion; O-Phosphoethanolamine; PC(22:5(4Z,7Z,10Z,13Z,16Z)/18:0); PE(22:5(4Z,7Z,10Z,13Z,16Z)/18:0); PE-NMe(22:5(4Z,7Z,10Z,13Z,16Z)/18:0); PE-NMe2(22:5(4Z,7Z,10Z,13Z,16Z)/18:0); Phosphorylcholine; PS(22:5(4Z,7Z,10Z,13Z,16Z)/18:0); Pyrophosphate; S-Adenosylhomocysteine; S-Adenosylmethionine

## Reactions among these elements
1. Ethanolamine + Adenosine triphosphate => O-Phosphoethanolamine + Adenosine diphosphate + Hydrogen Ion; catalysed by Choline/ethanolamine kinase
2. Cytidine triphosphate + O-Phosphoethanolamine => Pyrophosphate + CDP-ethanolamine; catalysed by Ethanolamine-phosphate cytidylyltransferase (PCYT2)
3. CDP-ethanolamine + DG(22:5(4Z,7Z,10Z,13Z,16Z)/18:0/0:0) => Cytidine monophosphate + PE(22:5(4Z,7Z,10Z,13Z,16Z)/18:0); catalysed by Choline/ethanolaminephosphotransferase
4. S-Adenosylmethionine + PE(22:5(4Z,7Z,10Z,13Z,16Z)/18:0) => S-Adenosylhomocysteine + PE-NMe(22:5(4Z,7Z,10Z,13Z,16Z)/18:0); catalysed by Phosphatidylethanolamine N-methyltransferase
5. PE-NMe(22:5(4Z,7Z,10Z,13Z,16Z)/18:0) + S-Adenosylmethionine => PE-NMe2(22:5(4Z,7Z,10Z,13Z,16Z)/18:0) + S-Adenosylhomocysteine; catalysed by Phosphatidylethanolamine N-methyltransferase
6. S-Adenosylmethionine + PE-NMe2(22:5(4Z,7Z,10Z,13Z,16Z)/18:0) => S-Adenosylhomocysteine + PC(22:5(4Z,7Z,10Z,13Z,16Z)/18:0); catalysed by Phosphatidylethanolamine N-methyltransferase
7. Choline + Adenosine triphosphate => Phosphorylcholine + Adenosine diphosphate; catalysed by Choline/ethanolamine kinase
8. Phosphorylcholine + Cytidine triphosphate + Hydrogen Ion => CDP-Choline + Pyrophosphate; catalysed by Choline-phosphate cytidylyltransferase (PCYT2)
9. CDP-Choline + DG(22:5(4Z,7Z,10Z,13Z,16Z)/18:0/0:0) => Cytidine monophosphate + Hydrogen Ion + PC(22:5(4Z,7Z,10Z,13Z,16Z)/18:0); catalysed by Choline/ethanolaminephosphotransferase
10. Phosphorylcholine => CDP-Choline; catalysed by Choline-phosphate cytidylyltransferase A (PCYT2)
11. PS(22:5(4Z,7Z,10Z,13Z,16Z)/18:0) => PE(22:5(4Z,7Z,10Z,13Z,16Z)/18:0) + Carbon dioxide; catalysed by Phosphatidylserine decarboxylase

## References
PMID 16305752, PMID 19393038, PMID 6859873